One subsystem of workspaceFinalTests12thSep (franciscozorrilla/Chalmers-iGEM2018), a genome-scale metabolic model of an organism or community that the file does not name: 61 reactions and 67 genes.

reaction | equation | compartment | EC | gene rule | PMID
3-methyl-2-oxobutanoate decarboxylase | 3-methyl-2-oxobutanoate + H+ => CO2 + isobutyraldehyde | system | 4.1.1.-, 4.1.1.1, 4.1.1.43, 4.1.1.74 | KQC42168.1 or KQC42254.1 or KQC43802.1 or KQC45031.1 | -
aldehyde dehydrogenase (isobutyl alcohol, NAD) | H+ + isobutyraldehyde + NADH => isobutanol + NAD | system | 1.1.1.-, 1.1.1.1, 1.1.1.284 | KQC41216.1 or KQC41839.1 or KQC42048.1 or KQC44098.1 or KQC45115.1 or KQC45551.1 | -
aldehyde dehydrogenase (isobutyl alcohol, NADP) | H+ + isobutyraldehyde + NADPH => isobutanol + NADP(+) | system | 1.1.1.2 | KQC42065.1 or KQC45188.1 | -
aldehyde dehydrogenase (acetaldehyde, NADP) | acetaldehyde + H2O + NADP(+) => acetate + 2 H+ + NADPH | system | 1.2.1.4, 1.2.1.5 | KQC40567.1 or KQC40810.1 or KQC41919.1 or KQC41920.1 or KQC44387.1 | -
acetyl-CoA synthetase | acetate + ATP + CoA => acetyl-CoA + AMP + diphosphate | system | 6.2.1.1 | KQC42271.1 or KQC45706.1 | -
aldehyde dehydrogenase (indole-3-acetaldehyde, NADP) | H2O + indol-3-ylacetaldehyde + NADP(+) => 2 H+ + indole-3-acetate + NADPH | system | 1.2.1.4, 1.2.1.5 | KQC40567.1 or KQC40810.1 or KQC41919.1 or KQC41920.1 or KQC44387.1 | -
3-methyl-2-oxopentanoate decarboxylase | (S)-3-methyl-2-oxopentanoate + H+ => 2-methylbutanal + CO2 | system | 4.1.1.-, 4.1.1.1, 4.1.1.43, 4.1.1.74 | KQC42168.1 or KQC42254.1 or KQC43802.1 or KQC45031.1 | -
aldehyde dehydrogenase (2-methylbutanol, NAD) | 2-methylbutanal + H+ + NADH => 2-methylbutanol + NAD | system | 1.1.1.-, 1.1.1.1, 1.1.1.284 | KQC41216.1 or KQC41839.1 or KQC42048.1 or KQC44098.1 or KQC45115.1 or KQC45551.1 | -
aldehyde dehydrogenase (2-methylbutanol, NADP) | 2-methylbutanal + H+ + NADPH => 2-methylbutanol + NADP(+) | system | 1.1.1.-, 1.1.1.2 | KQC41035.1 or KQC42065.1 or KQC44632.1 or KQC45188.1 or KQC45555.1 | -
4-methyl-2-oxopentanoate decarboxylase | 4-methyl-2-oxopentanoate + H+ => 3-methylbutanal + CO2 | system | 4.1.1.- | KQC42168.1 or KQC42254.1 or KQC43802.1 or KQC45031.1 | -
aldehyde dehydrogenase (isoamyl alcohol, NAD) | 3-methylbutanal + H+ + NADH => isoamylol + NAD | system | 1.1.1.-, 1.1.1.1, 1.1.1.284 | KQC41216.1 or KQC41839.1 or KQC42048.1 or KQC44098.1 or KQC45115.1 or KQC45551.1 | -
aldehyde dehydrogenase (isoamyl alcohol, NADP) | 3-methylbutanal + H+ + NADPH => isoamylol + NADP(+) | system | 1.1.1.2 | KQC42065.1 or KQC45188.1 | -
aldehyde dehydrogenase (2-phenylethanol, NAD) | H+ + NADH + phenylacetaldehyde => 2-phenylethanol + NAD | system | 1.1.1.-, 1.1.1.1, 1.1.1.284 | KQC41216.1 or KQC41839.1 or KQC42048.1 or KQC44098.1 or KQC45115.1 or KQC45551.1 | -
aldehyde dehydrogenase (2-phenylethanol, NADP) | H+ + NADPH + phenylacetaldehyde => 2-phenylethanol + NADP(+) | system | 1.1.1.2 | KQC42065.1 or KQC45188.1 | -
aldehyde dehydrogenase (3-aminopropanal, NAD) | 3-aminopropanal + H2O + NAD => beta-alanine + 2 H+ + NADH | system | 1.2.1.3 | KQC40567.1 or KQC40810.1 or KQC41864.1 or KQC41919.1 or KQC41920.1 or KQC44387.1 | -
aldehyde dehydrogenase (phenylacetaldehyde, NAD) | H2O + NAD + phenylacetaldehyde => 2 H+ + NADH + phenylacetic acid | system | 1.2.1.3 | KQC40567.1 or KQC40810.1 or KQC41919.1 or KQC41920.1 or KQC44387.1 | -
Aminobutyraldehyde dehydrogenase | 4-aminobutanal + H2O + NAD => gamma-aminobutyrate + 2 H+ + NADH | system | 1.2.1.5 | KQC40567.1 or KQC40810.1 or KQC41919.1 or KQC41920.1 or KQC44387.1 | -
D-fructose 1-phosphate D-glyceraldehyde-3-phosphate-lyase | D-fructose 1-phosphate <=> D-glyceraldehyde + dihydroxyacetone phosphate | system | 4.1.2.13 | KQC42685.1 | -
fructose-bisphosphate aldolase | D-fructose 1,6-bisphosphate <=> dihydroxyacetone phosphate + glyceraldehyde 3-phosphate | system | 4.1.2.13 | KQC42685.1 | -
sedoheptulose 1,7-bisphosphate D-glyceraldehyde-3-phosphate-lyase | sedoheptulose 1,7-bisphosphate <=> D-erythrose 4-phosphate + dihydroxyacetone phosphate | system | 4.1.2.13 | KQC42685.1 | -
triose-phosphate isomerase | dihydroxyacetone phosphate <=> glyceraldehyde 3-phosphate | system | 5.3.1.1 | KQC44925.1 | -
glyceraldehyde-3-phosphate dehydrogenase | glyceraldehyde 3-phosphate + NAD + phosphate <=> 1,3-bisphospho-D-glycerate + H+ + NADH | system | 1.2.1.12 | KQC42965.1 or KQC43016.1 or KQC43708.1 | -
diphosphoglyceromutase | 1,3-bisphospho-D-glycerate <=> 2,3-bisphospho-D-glyceric acid + H+ | system | 5.4.2.11 | KQC41188.1 or KQC42765.1 or KQC44984.1 | -
phosphoglycerate kinase | 1,3-bisphospho-D-glycerate + ADP <=> 3-phosphonato-D-glycerate(3-) + ATP | system | 2.7.2.3 | KQC45261.1 | -
phosphoglycerate mutase | 3-phosphonato-D-glycerate(3-) <=> 2-phospho-D-glyceric acid | system | 5.4.2.11 | KQC41188.1 or KQC42765.1 or KQC44984.1 | -
enolase | 2-phospho-D-glyceric acid <=> H2O + phosphoenolpyruvate | system | 4.2.1.11 | KQC40366.1 or KQC40794.1 or KQC42074.1 or KQC43404.1 or KQC43652.1 | -
pyruvate kinase | ADP + H+ + phosphoenolpyruvate => ATP + pyruvate | system | 2.7.1.40 | KQC40835.1 or KQC45720.1 | -
pyruvate decarboxylase | H+ + pyruvate => acetaldehyde + CO2 | system | 4.1.1.-, 4.1.1.1, 4.1.1.43, 4.1.1.74 | KQC42168.1 or KQC42254.1 or KQC43802.1 or KQC45031.1 | -
acetaldehyde condensation | 2 acetaldehyde => (R)-acetoin | system | 4.1.1.-, 4.1.1.1, 4.1.1.43, 4.1.1.74 | KQC42168.1 or KQC42254.1 or KQC43802.1 or KQC45031.1 | -
mitochondrial alcohol dehydrogenase | acetaldehyde + H+ + NADH => ethanol + NAD | system | 1.1.1.1 | KQC41216.1 or KQC41839.1 or KQC42048.1 or KQC44098.1 or KQC45551.1 | -
alcohol dehydrogenase (ethanol to acetaldehyde) | ethanol + NAD => acetaldehyde + H+ + NADH | system | 1.1.1.1 | KQC41216.1 or KQC41839.1 or KQC42048.1 or KQC45551.1 | -
aldehyde dehydrogenase (acetylaldehyde, NAD) | acetaldehyde + H2O + NAD => acetate + 2 H+ + NADH | system | 1.2.1.5 | KQC40567.1 or KQC40810.1 or KQC41919.1 or KQC41920.1 or KQC44387.1 | -
pyruvate decarboxylase (acetoin-forming) | acetaldehyde + H+ + pyruvate => (R)-acetoin + CO2 | system | 4.1.1.-, 4.1.1.1, 4.1.1.43, 4.1.1.74 | KQC42168.1 or KQC42254.1 or KQC43802.1 or KQC45031.1 | -
acetaldehyde dehydrogenase | acetaldehyde + H2O + NAD => acetate + H+ + NADH | system | 1.2.1.3 | KQC40567.1 or KQC40810.1 or KQC41864.1 or KQC41919.1 or KQC41920.1 or KQC44387.1 | -
pyruvate dehydrogenase | CoA + NAD + pyruvate => acetyl-CoA + CO2 + NADH | system | 1.2.4.1, 1.8.1.4, 2.3.1.12 | (KQC45619.1 and KQC44219.1 and KQC40606.1) or (KQC44174.1 and KQC43707.1 and KQC41416.1) | -
formaldehyde dehydrogenase | formaldehyde + glutathione + NAD => H+ + NADH + S-formylglutathione | system | 1.1.1.-, 1.1.1.1, 1.1.1.284 | KQC45115.1 | -
glycine cleavage system | L-glycine + NAD + THF => 5,10-methylenetetrahydrofolate + ammonium + CO2 + NADH | system | 1.4.4.2, 1.8.1.4, 2.1.2.10 | (KQC45714.1 and KQC44949.1 and KQC40606.1) or (KQC44174.1 and KQC41939.1) | -
hexokinase (D-fructose:ATP) | ATP + D-fructose => ADP + D-fructose 6-phosphate + H+ | system | 2.7.1.1 | KQC42513.1 or KQC44095.1 or KQC44107.1 or KQC44498.1 or KQC45299.1 | -
glucose-6-phosphate isomerase | D-glucose 6-phosphate <=> D-fructose 6-phosphate | system | 5.3.1.9 | KQC45597.1 | -
phosphofructokinase | ATP + D-fructose 6-phosphate => ADP + D-fructose 1,6-bisphosphate + H+ | system | 2.7.1.11 | (KQC43665.1 and KQC41955.1) or KQC41955.1 or KQC43665.1 | -
fructose-bisphosphatase | D-fructose 1,6-bisphosphate + H2O => D-fructose 6-phosphate + phosphate | system | 3.1.3.11 | KQC42453.1 | -
hexokinase (D-glucose:ATP) | ATP + D-glucose => ADP + D-glucose 6-phosphate + H+ | system | 2.7.1.1, 2.7.1.2 | KQC42513.1 or KQC44095.1 or KQC44107.1 or KQC44498.1 or KQC45299.1 | -
phosphoglucomutase | D-glucose 6-phosphate <=> D-glucose 1-phosphate | system | 5.4.2.2 | KQC41859.1 or KQC42744.1 | -
hexokinase (D-mannose:ATP) | ATP + D-mannose => ADP + D-mannose 6-phosphate + H+ | system | 2.7.1.1 | KQC42513.1 or KQC44095.1 or KQC44107.1 or KQC44498.1 or KQC45299.1 | -
indole-3-pyruvate decarboxylase | H+ + indole-3-pyruvate => CO2 + indol-3-ylacetaldehyde | system | 4.1.1.-, 4.1.1.1, 4.1.1.43, 4.1.1.74 | KQC42168.1 or KQC42254.1 or KQC43802.1 or KQC45031.1 | -
aldehyde dehydrogenase (indole-3-acetaldehyde, NAD) | H2O + indol-3-ylacetaldehyde + NAD => 2 H+ + indole-3-acetate + NADH | system | 1.2.1.5 | KQC40567.1 or KQC40810.1 or KQC41919.1 or KQC41920.1 or KQC44387.1 | -
aldehyde dehydrogenase (tryptophol, NAD) | H+ + indol-3-ylacetaldehyde + NADH => NAD + tryptophol | system | 1.1.1.-, 1.1.1.1, 1.1.1.284 | KQC41216.1 or KQC41839.1 or KQC42048.1 or KQC44098.1 or KQC45115.1 or KQC45551.1 | -
phosphoenolpyruvate carboxykinase | ATP + oxaloacetate => ADP + CO2 + phosphoenolpyruvate | system | 4.1.1.49 | KQC42537.1 | -
phosphopentomutase | alpha-D-ribose 1-phosphate(2-) <=> ribose-5-phosphate | system | 5.4.2.2, 5.4.2.7 | KQC41859.1 or KQC42024.1 or KQC42744.1 | -
tetrahydrofolate aminomethyltransferase | 5,10-methenyl-THF + H2O => 5-formyltetrahydrofolic acid + H+ | system | 1.4.4.2, 1.8.1.4, 2.1.2.10 | (KQC45714.1 and KQC44949.1 and KQC40606.1) or (KQC44174.1 and KQC41939.1) | -
UDPglucose 4-epimerase | UDP-D-glucose <=> UDP-D-galactose | system | 5.1.3.2, 5.1.3.3 | KQC41284.1 or KQC43368.1 or KQC45436.1 | -
glycine-cleavage complex (lipoamide) | H+ + L-glycine + lipoamide => CO2 + S(8)-aminomethyldihydrolipoamide | system | 1.4.4.2, 1.8.1.4, 2.1.2.10 | (KQC45714.1 and KQC44949.1 and KQC40606.1) or (KQC44174.1 and KQC41939.1) | -
glycine-cleavage system (lipoamide) | S(8)-aminomethyldihydrolipoamide + THF => 5,10-methylenetetrahydrofolate + ammonium + dihydrolipoamide | system | 1.4.4.2, 1.8.1.4, 2.1.2.10 | (KQC45714.1 and KQC44949.1 and KQC40606.1) or (KQC44174.1 and KQC41939.1) | -
glycine-cleavage complex (lipoamide) | dihydrolipoamide + NAD => H+ + lipoamide + NADH | system | 1.2.4.2, 1.4.4.2, 1.8.1.4, 2.1.2.10, 2.3.1.61 | (KQC44174.1 and KQC41939.1) or (KQC44174.1 and KQC43321.1) or (KQC44827.1 and KQC40606.1) or (KQC45714.1 and KQC44949.1 and KQC40606.1) | -
oxoglutarate dehydrogenase (lipoamide) | 2-oxoglutarate + H+ + lipoamide => CO2 + S(8)-succinyldihydrolipoamide | system | 1.2.4.2, 1.8.1.4, 2.3.1.61 | (KQC44827.1 and KQC40606.1) or (KQC44174.1 and KQC43321.1) | -
oxoglutarate dehydrogenase (dihydrolipoamide S-succinyltransferase) | CoA + S(8)-succinyldihydrolipoamide => dihydrolipoamide + succinyl-CoA | system | 1.2.4.2, 1.8.1.4, 2.3.1.61 | (KQC44827.1 and KQC40606.1) or (KQC44174.1 and KQC43321.1) | -
glycine-cleavage complex (lipoylprotein) | H+ + L-glycine + lipoylprotein => CO2 + S(8)-aminomethyldihydrolipoylprotein | system | 1.4.4.2, 1.8.1.4, 2.1.2.10 | (KQC45714.1 and KQC44949.1 and KQC40606.1) or (KQC44174.1 and KQC41939.1) | -
glycine-cleavage complex (lipoylprotein) | S(8)-aminomethyldihydrolipoylprotein + THF => 5,10-methylenetetrahydrofolate + ammonium + dihydrolipoylprotein | system | 1.4.4.2, 1.8.1.4, 2.1.2.10 | (KQC45714.1 and KQC44949.1 and KQC40606.1) or (KQC44174.1 and KQC41939.1) | -
glycine-cleavage complex (lipoylprotein) | dihydrolipoylprotein + NAD => H+ + lipoylprotein + NADH | system | 1.4.4.2, 1.8.1.4, 2.1.2.10 | (KQC45714.1 and KQC44949.1 and KQC40606.1) or (KQC44174.1 and KQC41939.1) | -
phosphofructokinase (s7p) | ATP + sedoheptulose 7-phosphate => ADP + H+ + sedoheptulose 1,7-bisphosphate | system | 2.7.1.11 | (KQC43665.1 and KQC41955.1) or KQC41955.1 or KQC43665.1 | -
sedoheptulose bisphosphatase | sedoheptulose 1,7-bisphosphate => phosphate + sedoheptulose 7-phosphate | system | 3.1.3.37 | KQC42591.1 | -

Subsystem: Glycolysis